AGORA 1.03 Prevotella conceptionensis 9403948: CoA synthesis
Organism: Prevotella conceptionensis 9403948
10 reactions and 7 genes.

1. acyl-carrier protein synthase (ACPS1), EC 2.7.8.7
   apoprotein + CoA → acyl carrier protein + H+ + adenosine 3,5-bismonophosphate(4-)  (cytosol)

2. pantothenate synthase (PANTS), EC 6.3.2.1
   beta-alanine + ATP + (R)-Pantoate → AMP + H+ + (R)-Pantothenate + Diphosphate  (cytosol)
   Genes: g.25401.CDS.2237

3. Pantothenate Kinase (PNTK), EC 2.7.1.33
   ATP + (R)-Pantothenate → D-4-Phosphopantothenate + ADP + H+  (cytosol)
   Genes: g.25401.CDS.2922

4. Phosphopantothenate-Cysteine Ligase (PPNCL3), EC 6.3.2, 6.3.2.5
   D-4-Phosphopantothenate + ATP + L-cysteine → N-((R)-4-Phosphopantothenoyl)-L-cysteine + AMP + H+ + Diphosphate  (cytosol)
   Genes: g.25401.CDS.381

5. Phosphopantothenoylcysteine Decarboxylase (PPCDC), EC 4.1.1.36
   N-((R)-4-Phosphopantothenoyl)-L-cysteine + H+ → CO2 + Pantetheine 4-phosphate  (cytosol)
   Genes: g.25401.CDS.381 and g.25401.CDS.381

6. Phosphopantetheine Adenylyltransferase (Ec 2.7.7.3) (PTPAT)
   ATP + H+ + Pantetheine 4-phosphate → Dephospho-CoA + Diphosphate  (cytosol)
   Genes: g.25401.CDS.1191

7. Dephospho Coenzyme A Kinase (DPCOAK), EC 2.7.1.24
   ATP + Dephospho-CoA → ADP + CoA + H+  (cytosol)
   Genes: g.25401.CDS.502

8. (R)-4-Phosphopantothenate:L-Cysteine Ligase Ec:6.3.2.5 (r0671)
   D-4-Phosphopantothenate + CTP + L-cysteine → N-((R)-4-Phosphopantothenoyl)-L-cysteine + CMP + H+ + Diphosphate  (cytosol)
   Genes: g.25401.CDS.381

9. 2 dehydropantoate formaldehyde lyase 3 methyl 2 oxobutanoate forming (2DHPL)
   2-Dehydropantoate ⇌ 3-methyl-2-oxobutanoate + formaldehyde  (cytosol)
   Genes: g.25401.CDS.1834

10. 3-methyl-2-oxobutanoate hydroxymethyltransferase (MOHMT), EC 2.1.2.11
   3-methyl-2-oxobutanoate + H2O + 5,10-Methylenetetrahydrofolate → 2-Dehydropantoate + 5,6,7,8-Tetrahydrofolate  (cytosol)
   Genes: g.25401.CDS.2855 or g.25401.CDS.1834